Model Exported from COBRA Toolbox (emilpaulitz/PCM): MetaCyc:NAD salvage pathway V (PNC V cycle)
Organism: an organism or community that the file does not name
4 reactions.

1. deamido-NAD+:L-glutamine amido-ligase (AMP-forming) (R00257), EC 6.3.5.1
   H2O, water + Adenosine 5-triphosphate + Glutamine + Deamino-NAD+ + 0.44695 prot_standard -> Adenosine 5-monophosphate + Diphosphate, Pyrophosphate + Glutamate + H+, proton + NAD+  (chloroplast)
   Rhea 24384, 24385; KEGG R00257; MetaNetX MNXR190938
   Note: Evidence and GPR from Uniprot or BRENDA

2. nicotinamide amidohydrolase (R01268), EC 3.5.1.19
   H2O, water + H+, proton + Nicotinamide + 0.44695 prot_standard -> Nicotinate + Ammonia  (chloroplast)
   Rhea 14545, 14546; KEGG R01268; MetaNetX MNXR101977
   Note: Evidence and GPR from Uniprot or BRENDA

3. 5-phospho-alpha-D-ribose 1-diphosphate:nicotinate ligase (ADP, diphosphate-forming) (R01724), EC 6.3.4.21
   H2O, water + Adenosine 5-triphosphate + Nicotinate + 5-Phosphoribosyl 1-pyrophosphate + 0.44695 prot_standard -> Adenosine 5-diphosphate + Orthophosphate + Diphosphate, Pyrophosphate + H+, proton + Nicotinic acid ribonucleotide  (chloroplast)
   Rhea 36163, 36164; KEGG R01724; MetaNetX MNXR188489
   Note: Evidence and GPR from Uniprot or BRENDA

4. ATP:nicotinamide-nucleotide adenylyltransferase (R03005), EC 2.7.7.1, 2.7.7.18
   Adenosine 5-triphosphate + H+, proton + Nicotinic acid ribonucleotide + 0.44695 prot_standard -> Diphosphate, Pyrophosphate + Deamino-NAD+  (chloroplast)
   Rhea 22860, 22861; KEGG R03005; MetaNetX MNXR188513
   Note: Evidence and GPR from Uniprot or BRENDA